Cardiolipin Biosynthesis CL(16:0/18:0/18:2(9Z,12Z)/18:2(9Z,12Z)) (SMP0092603, PW093624)

Organism: Rattus norvegicus
Category: Metabolic

Description:
Cardiolipin (CL) is an important component of the inner mitochondrial membrane where it constitutes about 20% of the total lipid composition. It is essential for the optimal function of numerous enzymes that are involved in mitochondrial energy metabolism (Wikipedia). Cardiolipin biosynthesis occurs mainly in the mitochondria, but there also exists an alternative synthesis route for CDP-diacylglycerol that takes place in the endoplasmic reticulum. This second route may supplement this pathway. All membrane-localized enzymes are coloured dark green in the image. First, dihydroxyacetone phosphate (or glycerone phosphate) from glycolysis is used by the cytosolic enzyme glycerol-3-phosphate dehydrogenase [NAD(+)] to synthesize sn-glycerol 3-phosphate. Second, the mitochondrial outer membrane enzyme glycerol-3-phosphate acyltransferase esterifies an acyl-group to the sn-1 position of sn-glycerol 3-phosphate to form 1-acyl-sn-glycerol 3-phosphate (lysophosphatidic acid or LPA). Third, the enzyme 1-acyl-sn-glycerol-3-phosphate acyltransferase converts LPA into phosphatidic acid (PA or 1,2-diacyl-sn-glycerol 3-phosphate) by esterifying an acyl-group to the sn-2 position of the glycerol backbone. PA is then transferred to the inner mitochondrial membrane to continue cardiolipin synthesis. Fourth, magnesium-dependent phosphatidate cytidylyltransferase catalyzes the conversion of PA into CDP-diacylglycerol. Fifth, CDP-diacylglycerol--glycerol-3-phosphate 3-phosphatidyltransferase synthesizes phosphatidylglycerophosphate (PGP). Sixth, phosphatidylglycerophosphatase and protein-tyrosine phosphatase dephosphorylates PGP to form phosphatidylglycerol (PG). Last, cardiolipin synthase catalyzes the synthesis of cardiolipin by transferring a phosphatidyl group from a second CDP-diacylglycerol to PG. It requires a divalent metal cation cofactor.

Proteins:
Phosphatidate cytidylyltransferase (Cds2, G3V8W2); Phosphatidylglycerophosphatase and protein-tyrosine phosphatase 1 (Ptpmt1, G3V7B6); CDP-diacylglycerol--glycerol-3-phosphate 3-phosphatidyltransferase (Pgs1, D4A5W8); Cardiolipin synthase (CMP-forming) (Crls1, Q5U2V5); Glycerol-3-phosphate dehydrogenase [NAD(+)] (Gpd1l, D3ZAP9); Glycerol-3-phosphate acyltransferase 2, mitochondrial (Gpat2, D3ZI76); 1-acylglycerol-3-phosphate O-acyltransferase 1

Metabolites:
CDP-DG(16:0/18:0); CDP-DG(18:2(9Z,12Z)/18:2(9Z,12Z)); CL(16:0/18:0/18:2(9Z,12Z)/18:2(9Z,12Z)); Coenzyme A; Cytidine monophosphate; Cytidine triphosphate; Dihydroxyacetone phosphate; Glycerol 3-phosphate; Hydrogen Ion; LPA(16:0/0:0); NAD; NADH; PA(16:0/18:0); PG(16:0/18:0); PGP(16:0/18:0); Palmityl-CoA; Phosphate; Pyrophosphate; Stearoyl-CoA; Water

Reactions:
1. NADH + Dihydroxyacetone phosphate + Hydrogen Ion => NAD + Glycerol 3-phosphate; catalyst: Glycerol-3-phosphate dehydrogenase [NAD(+)], cytoplasmic (Gpd1l)
2. Palmityl-CoA + Glycerol 3-phosphate => Coenzyme A + LPA(16:0/0:0); catalyst: Glycerol-3-phosphate acyltransferase 2, mitochondrial (Gpat2)
3. Stearoyl-CoA + LPA(16:0/0:0) => Coenzyme A + PA(16:0/18:0); catalyst: 1-acylglycerol-3-phosphate O-acyltransferase 1
4. Transport: PA(16:0/18:0) [Mitochondrial Outer Membrane] => PA(16:0/18:0) [Mitochondrial Inner Membrane]
5. Cytidine triphosphate + PA(16:0/18:0) => CDP-DG(16:0/18:0) + Pyrophosphate; catalyst: Phosphatidate cytidylyltransferase (Cds2); EC 2.7.7.41
6. CDP-DG(16:0/18:0) + Glycerol 3-phosphate => Cytidine monophosphate + PGP(16:0/18:0); catalyst: CDP-diacylglycerol--glycerol-3-phosphate 3-phosphatidyltransferase (Pgs1); EC 2.7.8.5
7. Water + PGP(16:0/18:0) => PG(16:0/18:0) + Phosphate; catalyst: Phosphatidylglycerophosphatase and protein-tyrosine phosphatase 1 (Ptpmt1)
8. CDP-DG(18:2(9Z,12Z)/18:2(9Z,12Z)) + PG(16:0/18:0) => Cytidine monophosphate + CL(16:0/18:0/18:2(9Z,12Z)/18:2(9Z,12Z)); catalyst: Cardiolipin synthase (CMP-forming) (Crls1)

Linked pathways:
Glycolysis via Dihydroxyacetone phosphate